# Cardiolipin Biosynthesis CL(15:0/10:0(3-OH)/15:0/10:0(3-OH)) (SMP0670171)

Organism: Escherichia coli (strain UTI89 / UPEC)
Category: Metabolite Pathway / Metabolic
Propagated by homology from SMP0641402

## Description
Phospholipids are membrane components in E. coli. The major phospholipids of E. coli are phosphatidylethanolamine, phosphatidylglycerol, and cardiolipin. All phospholipids contain sn-glycerol-3-phosphate esterified with fatty acids at the sn-1 and sn-2 positions. The reaction starts from a glycerone phosphate (dihydroxyacetone phosphate) produced in glycolysis. The glycerone phosphate is transformed into an sn-glycerol 3-phosphate (glycerol 3 phosphate) by NADPH-driven glycerol-3-phosphate dehydrogenase. sn-Glycerol 3-phosphate is transformed to a 1-acyl-sn-glycerol 3-phosphate (lysophosphatidic acid). This can be achieved by an sn-glycerol-3-phosphate acyltransferase that interacts either with a long-chain acyl-CoA or with an acyl-[acp]. The 1-acyl-sn-glycerol 3-phosphate is transformed into a 1,2-diacyl-sn-glycerol 3-phosphate (phosphatidic acid) through a 1-acylglycerol-3-phosphate O-acyltransferase. This compound is then converted into a CPD-diacylglycerol through a CTP phosphatidate cytididyltransferase. CPD-diacylglycerol can be transformed either into an L-1-phosphatidylserine or an L-1-phosphatidylglycerol-phosphate through a phosphatidylserine synthase or a phosphatidylglycerophosphate synthase, respectively. The L-1-phosphatidylserine transforms into L-1-phosphatidylethanolamine through a phosphatidylserine decarboxylase. On the other hand, L-1-phosphatidylglycerol-phosphate gets transformed into an L-1-phosphatidyl-glycerol through a phosphatidylglycerophosphatase. These 2 products combine to produce a cardiolipin and an ethanolamine. The L-1 phosphatidyl-glycerol can also interact with cardiolipin synthase resulting in a glycerol and a cardiolipin.

## References
PMID 16585510